One subsystem of Gut microbiome atlas model msp_0025, a genome-scale metabolic model of Akkermansia muciniphila (metagenomic species pangenome msp_0025): 11 reactions.
The model file names no subsystems; reactions are grouped by the subsystem or pathway that their identifiers have in BiGG, VMH, KEGG or MetaCyc, so a group may be only a fragment of its pathway.

reaction | equation | compartment | EC | gene rule | PMID
ATP:pyruvate,orthophosphate phosphotransferase | PPi + AMP + Phosphoenolpyruvate -> ATP + Phosphate + Pyruvate + H+ | cytosol | 2.7.9.1 | - | -
Acetyl-CoA:formate C-acetyltransferase | CoA + Pyruvate -> Acetyl-CoA + Formate | cytosol | 2.3.1.54 | - | -
Acetyl-CoA hydrolase | H2O + Acetyl-CoA -> CoA + Acetate + H+ | cytosol | 3.1.2.1 | - | -
Pyruvate:ferricytochrome-b1 oxidoreductase | CO2 + Acetate + 2 H+ + Ferrocytochrome b1 -> H2O + Pyruvate + Ferricytochrome b1 | cytosol | 1.2.2.2 | - | -
(S)-Malate:NADP+ oxidoreductase(oxaloacetate-decarboxylating) | NAD + L-Malate <-> NADH + CO2 + Pyruvate | cytosol | 1.1.1.38, 1.1.1.39, 1.1.1.40, 4.1.1.3 | - | -
(S)-Malate:NADP+ oxidoreductase(oxaloacetate-decarboxylating) | NADP + L-Malate <-> NADPH + CO2 + Pyruvate | cytosol | 1.1.1.38, 1.1.1.39, 1.1.1.40, 4.1.1.3 | - | -
(R)-Lactate:NAD+ oxidoreductase | NADH + Pyruvate + H+ -> NAD + D-Lactate | cytosol | 1.1.1.28 | - | -
Oxaloacetate carboxy-lyase | Oxaloacetate + H+ -> CO2 + Pyruvate | cytosol | 4.1.1.3 | - | -
S-(2-Hydroxyacyl)glutathione hydrolase | H2O + (R)-S-Lactoylglutathione -> GSH + H+ + D-Lactate | cytosol | 3.1.2.6 | - | -
NTP:pyruvate O2-phosphotransferase | Phosphoenolpyruvate + NDP -> Pyruvate + NTP | cytosol | 2.7.1.40 | - | -
(R)-S-Lactoylglutathione methylglyoxal-lyase (isomerizing) | (R)-S-Lactoylglutathione -> GSH + 2-Oxopropanal | cytosol | 4.4.1.5 | - | -

Subsystem: Pyruvate metabolism